Methionine Metabolism in Helicobacter pylori
Subsystem of Helicobacter_pylori (ecoevolab/modelajemetabolico2026), a genome-scale metabolic model of Helicobacter pylori. It holds 13 reactions and 7 genes.
The model file names no subsystems; reactions are grouped by the subsystem or pathway that their identifiers have in BiGG, VMH, KEGG or MetaCyc, so a group may be only a fragment of its pathway.

1. O-succinylhomoserine lyase (L-cysteine) (SHSL1), EC 2.5.1.48
   L-Cysteine + O-Succinyl-L-homoserine => L-Cystathionine + H+ + Succinate  (cytosol)
   Genes: OW489_RS01040 [WP_267286050_1]

2. Metb1 (rev) (METB1), EC 2.5.1.48
   O Acetyl L homoserine + L-Cysteine <=> Acetate + L-Cystathionine + H+  (cytosol)
   Genes: OW489_RS01040 [WP_267286050_1]

3. O-succinylhomoserine lyase (H2S) (SHSL2r), EC 2.5.1.-, 2.5.1.48
   Hydrogen sulfide + O-Succinyl-L-homoserine <=> H+ + L-Homocysteine + Succinate  (cytosol)
   Genes: OW489_RS01040 [WP_267286050_1]

4. Homocysteine S-methyltransferase (HCYSMT), EC 2.1.1.10
   S-Adenosyl-L-methionine + L-Homocysteine => S-Adenosyl-L-homocysteine + H+ + L-Methionine  (cytosol)
   Genes: rsmH [WP_120857904_1]

5. S-adenosylhomocysteine nucleosidase (AHCYSNS), EC 3.2.2.9
   S-Adenosyl-L-homocysteine + H2O => Adenine + S-Ribosyl-L-homocysteine  (cytosol)
   Genes: OW489_RS00940 [WP_120858036_1]

6. S-ribosylhomocysteine cleavage enzyme (RHCCE), EC 4.4.1.21
   S-Ribosyl-L-homocysteine => 4,5-dihydroxy-2,3-pentanedione + L-Homocysteine  (cytosol)
   Genes: OW489_RS01035 [WP_015643280_1]

7. 4,5-dihydroxy-2,3-pentanedione cyclization (spontaneous) (DHPTDCs)
   4,5-dihydroxy-2,3-pentanedione => H2O + 4-hydroxy-5-methyl-3(2H)-furanone  (cytosol)
   Genes: none (spontaneous)

8. Methionine synthase (METS), EC 2.1.1.13
   5-Methyltetrahydrofolate + L-Homocysteine => H+ + L-Methionine + 5,6,7,8-Tetrahydrofolate  (cytosol)

9. Methionine adenosyltransferase (METAT), EC 2.5.1.6
   ATP + H2O + L-Methionine => S-Adenosyl-L-methionine + Phosphate + Diphosphate  (cytosol)
   Genes: metK [WP_000655168_1]

10. Cytosine 5 methyltransferase (CYTOM), EC 2.1.1.37
   S-Adenosyl-L-methionine + Cytosine <=> 5-Methylcytosine + S-Adenosyl-L-homocysteine + H+  (cytosol)
   Genes: dcm [WP_267285977_1] or OW489_RS02790 [WP_267286118_1]

11. O succinylhomoserine lyase  elimination   reversible (SHSL4r), EC 2.5.1.48, 4.2.99.9
   H2O + O-Succinyl-L-homoserine => 2-Oxobutanoate + H+ + Ammonium + Succinate  (cytosol)
   Genes: OW489_RS01040 [WP_267286050_1]

12. Homoserine O trans acetylase (HSERTA), EC 2.3.1.31
   Acetyl-CoA + L-Homoserine => O Acetyl L homoserine + CoA  (cytosol)

13. O acetylhomoserine  thiol  lyase (AHSERL2), EC 2.5.1.49
   O Acetyl L homoserine + Hydrogen sulfide => Acetate + H+ + L-Homocysteine  (cytosol)
   Genes: OW489_RS01040 [WP_267286050_1]